juniperonate biosynthesis in an organism or community that the file does not name
Subsystem of Mergem of draft translated to metanetx (mergem v1.1.0) (natJimenez/eukaryo_methods), a genome-scale metabolic model of an organism or community that the file does not name. It holds 4 reactions and 17 genes.
The model file names no subsystems; reactions are grouped by the subsystem or pathway that their identifiers have in BiGG, VMH, KEGG or MetaCyc, so a group may be only a fragment of its pathway.

1. 3-oxo-icosatrienoyl-CoA synthase (MNXR118083)
   malonyl-CoA + α-linolenoyl-CoA + H+ -> (11Z,14Z,17Z)-3-oxoicosatrienoyl-CoA + CoA + CO2  (cytosol)
   Genes: gp_EGV__NINE____FIVE____ZERO____FOUR____EIGHT______FOUR____SIX______ONE__ or gp_EGW__ZERO____EIGHT____ONE____TWO____TWO______FOUR____SIX______ONE__ or gp_EGW__ZERO____FIVE____ZERO____SEVEN____THREE______FOUR____SIX______ONE__ or gp_EGW__ZERO____SEVEN____SIX____THREE____SEVEN______FOUR____SIX______ONE__ or gp_EGW__ONE____ZERO____FOUR____ONE____ZERO______FOUR____SIX______ONE__ or gp_EGV__NINE____TWO____ZERO____FIVE____THREE______FOUR____SIX______ONE__ or gp_EGV__NINE____EIGHT____TWO____FOUR____NINE______FOUR____SIX______ONE__

2. RXN-12994 (MNXR117840)
   (11Z,14Z,17Z)-3-oxoicosatrienoyl-CoA + NAD(P)H + H+ -> (3R,11Z,14Z,17Z)-3-hydroxyicosatrienoyl-CoA + NAD(P)+  (cytosol)
   Genes: gp_EGW__ONE____THREE____ONE____ONE____FOUR______FOUR____SIX______ONE__ or gp_EGV__NINE____FOUR____ONE____TWO____FIVE______FOUR____SIX______ONE__

3. RXN-13001 (MNXR117847)
   (3R,11Z,14Z,17Z)-3-hydroxyicosatrienoyl-CoA -> (2E,11Z,14Z,17Z)-icosatetraenoyl-CoA + H2O  (cytosol)
   Genes: gp_EGW__ZERO____TWO____ZERO____FIVE____THREE______FOUR____SIX______ONE__ or gp_EGV__NINE____FIVE____EIGHT____EIGHT____SEVEN______FOUR____SIX______ONE__ or gp_EGV__NINE____SIX____FOUR____ONE____ZERO______FOUR____SIX______ONE__ or gp_EGW__ONE____ZERO____NINE____SEVEN____FOUR______FOUR____SIX______ONE__

4. RXN-12997 (MNXR117843)
   (2E,11Z,14Z,17Z)-icosatetraenoyl-CoA + NADH + H+ -> (11Z,14Z,17Z)-icosatrienoyl-CoA + NAD+  (cytosol)
   Genes: gp_EGW__ZERO____THREE____TWO____NINE____SEVEN______FOUR____SIX______ONE__ or gp_EGW__ZERO____ZERO____SIX____FIVE____EIGHT______FOUR____SIX______ONE__ or gp_EGW__ZERO____SIX____EIGHT____ONE____ZERO______FOUR____SIX______ONE__ or gp_EGV__NINE____FOUR____FOUR____ONE____TWO______FOUR____SIX______ONE__

Genes: gp_EGW__ONE____THREE____ONE____ONE____FOUR______FOUR____SIX______ONE__, gp_EGV__NINE____FOUR____ONE____TWO____FIVE______FOUR____SIX______ONE__, gp_EGW__ZERO____THREE____TWO____NINE____SEVEN______FOUR____SIX______ONE__, gp_EGW__ZERO____ZERO____SIX____FIVE____EIGHT______FOUR____SIX______ONE__, gp_EGW__ZERO____SIX____EIGHT____ONE____ZERO______FOUR____SIX______ONE__, gp_EGV__NINE____FOUR____FOUR____ONE____TWO______FOUR____SIX______ONE__, gp_EGW__ZERO____TWO____ZERO____FIVE____THREE______FOUR____SIX______ONE__, gp_EGV__NINE____FIVE____EIGHT____EIGHT____SEVEN______FOUR____SIX______ONE__, gp_EGV__NINE____SIX____FOUR____ONE____ZERO______FOUR____SIX______ONE__, gp_EGW__ONE____ZERO____NINE____SEVEN____FOUR______FOUR____SIX______ONE__, gp_EGV__NINE____FIVE____ZERO____FOUR____EIGHT______FOUR____SIX______ONE__, gp_EGW__ZERO____EIGHT____ONE____TWO____TWO______FOUR____SIX______ONE__, gp_EGW__ZERO____FIVE____ZERO____SEVEN____THREE______FOUR____SIX______ONE__, gp_EGW__ZERO____SEVEN____SIX____THREE____SEVEN______FOUR____SIX______ONE__, gp_EGW__ONE____ZERO____FOUR____ONE____ZERO______FOUR____SIX______ONE__, gp_EGV__NINE____TWO____ZERO____FIVE____THREE______FOUR____SIX______ONE__, gp_EGV__NINE____EIGHT____TWO____FOUR____NINE______FOUR____SIX______ONE__